L-lysine biosynthesis III in an organism or community that the file does not name
Subsystem of GCA_025147485.1 (dienerlab/2026_strain_course), a genome-scale metabolic model of an organism or community that the file does not name. It holds 8 reactions and 7 genes.

- H+ + meso-2,6-Diaminopimelate => CO2 + L-Lysine in the cytosol. meso-2,6-diaminoheptanedioate carboxy-lyase (L-lysine-forming) (EC 4.1.1.20), encoded by CP102263_1_3344. KEGG R00451; MetaNetX MNXR97141.
- ATP + L-Aspartate <=> ADP + 4-Phospho-L-aspartate in the cytosol. ATP:L-aspartate 4-phosphotransferase (EC 2.7.2.4), encoded by CP102263_1_1386 or CP102263_1_3345 or CP102263_1_398. KEGG R00480; MetaNetX MNXR96085.
- Phosphate + NADP + L-Aspartate4-semialdehyde <=> H+ + NADPH + 4-Phospho-L-aspartate in the cytosol. L-Aspartate-4-semialdehyde:NADP+ oxidoreductase (phosphorylating) (EC 1.2.1.11), encoded by CP102263_1_515. KEGG R02291; MetaNetX MNXR96039.
- Pyruvate + L-Aspartate4-semialdehyde => H+ + H2O + (2S,4S)-4-Hydroxy-2,3,4,5-tetrahydrodipicolinate in the cytosol. L-Aspartate-4-semialdehyde hydro-lyase (adding pyruvate and cyclizing) (EC 4.3.3.7), encoded by CP102263_1_3021.
- H+ + NADH + (2S,4S)-4-Hydroxy-2,3,4,5-tetrahydrodipicolinate => H2O + NAD + tetrahydrodipicolinate in the cytosol. 2,3,4,5-Tetrahydrodipicolinate:NAD+ oxidoreductase (EC 1.17.1.8), no gene assigned.
- H+ + NADPH + (2S,4S)-4-Hydroxy-2,3,4,5-tetrahydrodipicolinate => H2O + NADP + tetrahydrodipicolinate in the cytosol. 2,3,4,5-Tetrahydrodipicolinate:NADP+ oxidoreductase (EC 1.17.1.8), no gene assigned.
- H2O + NADP + meso-2,6-Diaminopimelate <=> H+ + NADPH + NH3 + L-2-Amino-6-oxopimelate in the cytosol. meso-2,6-diaminoheptanedioate:NADP+ oxidoreductase (deaminating) (EC 1.4.1.16), encoded by CP102263_1_3673. KEGG R02755; MetaNetX MNXR107706.
- L-2-Amino-6-oxopimelate => H+ + H2O + tetrahydrodipicolinate in the cytosol. rxn03012 (EC 3.5.99.-), no gene assigned. KEGG R04336; MetaNetX MNXR108820.